Lysine biosynthesis in an organism or community that the file does not name
Subsystem of iCBI665 (EarthToMooney/scRBA), a genome-scale metabolic model of an organism or community that the file does not name. It holds 3 reactions and 3 genes.
The model file names no subsystems; reactions are grouped by the subsystem or pathway that their identifiers have in BiGG, VMH, KEGG or MetaCyc, so a group may be only a fragment of its pathway.

1. meso-2,6-diaminoheptanedioate:NADP+ oxidoreductase (deaminating), EC 1.4.1.16
   H plus + NH3 + NADPH + L-2-Amino-6-oxopimelate -> H2O + NADP + meso 2 6 Diaminopimelate  (cytosol_0)
   Genes: CLO1313_RS06575_CDS_1

2. L-2,3,4,5-tetrahydrodipicolinate N2-acetyltransferase, EC 2.3.1.89
   H2O + Acetyl CoA + tetrahydrodipicolinate -> CoA + L 2 Acetamido 6 oxopimelate  (cytosol_0)
   Genes: Unknown

3. E N-acetyl-L,L-diaminopimelate aminotransferase, EC 2.6.1.-
   L Glutamate + L 2 Acetamido 6 oxopimelate -> 2 Oxoglutarate + N acetyl LL 2 6 diaminopimelate  (cytosol_0)
   Genes: CLO1313_RS09395_CDS_1

Genes: CLO1313_RS06575_CDS_1, CLO1313_RS09395_CDS_1, Unknown